486.36 (emmamglass/PATHGENN): Pyruvate metabolism
Organism: Neisseria lactamica
11 reactions and 13 genes.
The model file names no subsystems; reactions are grouped by the subsystem or pathway that their identifiers have in BiGG, VMH, KEGG or MetaCyc, so a group may be only a fragment of its pathway.
Identifiers like nla:NLA_15710 are KEGG genes, often of other species, which seem to stand in for this genome's matching genes.

1. Malate Dehydrogenase (Oxaloacetate Decarboxylating) (Nadp+), EC 1.1.1.40
   L-Malate + NADP <=> NADPH + CO2 + Pyruvate  (cytosol)
   Genes: nla:NLA_15710

2. L-Lactate Dehydrogenase (Ferricytochrome), EC 1.1.2.3
   2 Cytochrome c3+ + L-Lactate <=> Pyruvate + 2 Cytochrome c2+ + 2 H+  (cytosol)
   Genes: nla:NLA_12230

3. D-Lactate Dehydrogenase, EC 1.1.1.28
   D-Lactate + NAD <=> NADH + Pyruvate + H+  (cytosol)
   Genes: nla:NLA_5960 or nla:NLA_12360

4. Aldehyde Dehydrogenase, EC 1.2.1.22, 1.2.1.23, 1.2.1.3
   2-Oxopropanal + H2O + NAD <=> NADH + Pyruvate + 2 H+  (cytosol)
   Genes: nmz:NMBNZ0533_0356

5. NTP:pyruvate O2-phosphotransferase, EC 2.7.1.40
   NTP + Pyruvate <=> NDP + Phosphoenolpyruvate + H+  (cytosol)
   Genes: nmw:NMAA_1882

6. Phosphoenolpyruvate Carboxylase, EC 4.1.1.31
   H2O + CO2 + Phosphoenolpyruvate <=> Phosphate + Oxaloacetate + H+  (cytosol)
   Genes: nla:NLA_2620

7. (S)-Malate:(acceptor) oxidoreductase, EC 1.1.5.4
   FAD + L-Malate <=> Oxaloacetate + FADH2  (cytosol)
   Genes: acti:UA75_05545 or nla:NLA_2270

8. ATP:pyruvate, water phosphotransferase, EC 2.7.9.2
   H2O + ATP + Pyruvate => Phosphate + AMP + Phosphoenolpyruvate + 3 H+  (cytosol)
   Genes: nla:NLA_16160

9. (S)-lactaldehyde:NAD+ oxidoreductase, EC 1.2.1.-, 1.2.1.21, 1.2.1.22
   L-Lactaldehyde + H2O + NAD <=> NADH + 2 H+ + L-Lactate  (cytosol)
   Genes: nmz:NMBNZ0533_0356

10. Glyoxalase Ii, EC 3.1.2.6
   (R)-S-Lactoylglutathione + H2O <=> GSH + H+ + D-Lactate  (cytosol)
   Genes: nme:NMB2049 or nla:NLA_19390

11. (R)-S-Lactoylglutathione methylglyoxal-lyase (isomerizing), EC 4.4.1.5
   (R)-S-Lactoylglutathione <=> GSH + 2-Oxopropanal  (cytosol)
   Genes: nla:NLA_4010